iSMUL-20150520-smul33 (euba/BacArena): Oxidative Phosphorylation
Organism: an organism or community that the file does not name
5 reactions and 35 genes.

1. NADH:menaquinone reductase (H+-translocating) EC-1.6.5.3 (NADH2)
   menaquinone-6 [cytosol] + 5 H+ [cytosol] + NADH [cytosol] -> 4 H+ [periplasm] + menaquinol-6 [cytosol] + NAD+ [cytosol]
   Genes: SMUL_0508 and SMUL_0509 and SMUL_0510 and SMUL_0511 and SMUL_0512 and SMUL_0513 and SMUL_0514 and SMUL_0515 and SMUL_0517 and SMUL_0518 and SMUL_0519 and SMUL_0520 and SMUL_0521

2. formate dehydrogenase-N EC-1.1.5.6 (FDH4)
   menaquinone-6 [cytosol] + 2 H+ [cytosol] + formate [periplasm] -> H+ [periplasm] + CO2 [periplasm] + menaquinol-6 [cytosol]
   Genes: (SMUL_2899 and SMUL_2900 and SMUL_2901) or (SMUL_2871 and SMUL_2872 and SMUL_2873) or (SMUL_0970 and SMUL_0971 and SMUL_0972)

3. formate dehydrogenase (acceptor) EC-1.1.99.33 (FDH3), EC 1.2.2.1
   H+ + formate + menaquinone-6 -> CO2 + menaquinol-6  (cytosol)
   Genes: SMUL_0079

4. thioredoxin-disulfide reductase EC-1.8.1.9 (TRDR), EC 1.6.4.5
   an oxidized thioredoxin + H+ + NADPH -> NADP+ + a reduced thioredoxin  (cytosol)
   Genes: SMUL_1623 or SMUL_0233

5. H+-transporting two-sector ATPase EC-3.6.3.14 (ATPS4m)
   4 H+ [periplasm] + ADP [cytosol] + phosphate [cytosol] <-> ATP [cytosol] + H2O [cytosol] + 3 H+ [cytosol]
   Genes: (SMUL_0682 and SMUL_0683 and SMUL_0684 and SMUL_0685 and SMUL_0686 and SMUL_0687 and SMUL_0688 and SMUL_0780 and SMUL_1395) or SMUL_2996